beta-Alanine metabolism - Alteromonas sp. I4
KEGG pathway alto00410
Organism: Alteromonas sp. I4 (Prokaryotes > Bacteria > other Gammaproteobacteria > Alteromonas)
The steps and any description are KEGG's general ones. This genome's genes are matched to them by orthology.
Only part of this genome's gene assignments is listed here.
Class: Metabolism > Metabolism of other amino acids

Reactions:
- Propenoyl-CoA <=> 3-Hydroxypropionyl-CoA. 3-Hydroxypropionyl-CoA <=> Propenoyl-CoA + H2O (R03045, EC 4.2.1.17). Catalysed by enoyl-CoA hydratase: AltI4_26980; 3-hydroxyacyl-CoA dehydrogenase / enoyl-CoA hydratase / 3-hydroxybutyryl-CoA epimerase: fadJ (AltI4_28330); 3-hydroxyacyl-CoA dehydrogenase / enoyl-CoA hydratase / 3-hydroxybutyryl-CoA epimerase / enoyl-CoA isomerase: fadB (AltI4_06270).
- 3-Oxopropanoate => Acetyl-CoA. 3-Oxopropanoate + CoA + NAD+ <=> Acetyl-CoA + CO2 + NADH + H+ (R00705, EC 1.2.1.18, 1.2.1.27). Catalysed by malonate-semialdehyde dehydrogenase (acetylating) / methylmalonate-semialdehyde dehydrogenase: ivdB (AltI4_20480).
- 3-Oxopropanoate => Acetyl-CoA. 3-Oxopropanoate + CoA + NADP+ <=> Acetyl-CoA + CO2 + NADPH + H+ (R00706, EC 1.2.1.18). Catalysed by malonate-semialdehyde dehydrogenase (acetylating) / methylmalonate-semialdehyde dehydrogenase: ivdB.
- beta-Alanine => Pantothenate. ATP + (R)-Pantoate + beta-Alanine <=> AMP + Diphosphate + Pantothenate (R02473, EC 6.3.2.1). Catalysed by pantoate--beta-alanine ligase: panC (AltI4_36520).
